Gut microbiome atlas model msp_0733: Nitrogen metabolism
Organism: Roseburia sp. CAG:471 (metagenomic species pangenome msp_0733)
3 reactions.
The model file names no subsystems; reactions are grouped by the subsystem or pathway that their identifiers have in BiGG, VMH, KEGG or MetaCyc, so a group may be only a fragment of its pathway.

1. Ammonia:(acceptor) oxidoreductase (rxn00109), EC 1.7.1.10, 1.7.99.1
   NADH + 2 H+ + Hydroxylamine => H2O + NAD + NH3  (cytosol)

2. ATP:carbamate phosphotransferase (rxn01016), EC 2.7.2.2
   ADP + Carbamoylphosphate => ATP + H+ + Carbamate  (cytosol)

3. ethylnitronate:oxygen 2-oxidoreductase (nitrite-forming) (rxn14250), EC 1.13.12.16
   O2 + FMNH2 + Ethylnitronate => H2O + FMN + Acetaldehyde + Nitrite  (cytosol)